# Cardiolipin Biosynthesis CL(10:0/11:0/13:0/i-19:0) (SMP0175960, PW177652)

Organism: Homo sapiens
Category: Metabolic

## Summary
Cardiolipin (CL) is an important component of the inner mitochondrial membrane where it constitutes about 20% of the total lipid composition. It is essential for the optimal function of numerous enzymes that are involved in mitochondrial energy metabolism (Wikipedia). Cardiolipin biosynthesis occurs mainly in the mitochondria, but there also exists an alternative synthesis route for CDP-diacylglycerol that takes place in the endoplasmic reticulum. This second route may supplement this pathway. All membrane-localized enzymes are coloured dark green in the image. First, dihydroxyacetone phosphate (or glycerone phosphate) from glycolysis is used by the cytosolic enzyme glycerol-3-phosphate dehydrogenase [NAD(+)] to synthesize sn-glycerol 3-phosphate. Second, the mitochondrial outer membrane enzyme glycerol-3-phosphate acyltransferase esterifies an acyl-group to the sn-1 position of sn-glycerol 3-phosphate to form 1-acyl-sn-glycerol 3-phosphate (lysophosphatidic acid or LPA). Third, the enzyme 1-acyl-sn-glycerol-3-phosphate acyltransferase converts LPA into phosphatidic acid (PA or 1,2-diacyl-sn-glycerol 3-phosphate) by esterifying an acyl-group to the sn-2 position of the glycerol backbone. PA is then transferred to the inner mitochondrial membrane to continue cardiolipin synthesis. Fourth, magnesium-dependent phosphatidate cytidylyltransferase catalyzes the conversion of PA into CDP-diacylglycerol. Fifth, CDP-diacylglycerol--glycerol-3-phosphate 3-phosphatidyltransferase synthesizes phosphatidylglycerophosphate (PGP). Sixth, phosphatidylglycerophosphatase and protein-tyrosine phosphatase dephosphorylates PGP to form phosphatidylglycerol (PG). Last, cardiolipin synthase catalyzes the synthesis of cardiolipin by transferring a phosphatidyl group from a second CDP-diacylglycerol to PG. It requires a divalent metal cation cofactor.

## Reactions among these elements
1. Dihydroxyacetone phosphate + NADH => Glycerol 3-phosphate + NAD; catalysed by Glycerol-3-phosphate dehydrogenase [NAD(+)], cytoplasmic (GPD1)
2. Decanoyl-CoA + Glycerol 3-phosphate => Coenzyme A + LysoPA(10:0/0:0); catalysed by Glycerol-3-phosphate acyltransferase (GPAM), glycerol-3-phosphate acyltransferase

## Proteins
Glycerol-3-phosphate dehydrogenase [NAD(+)], cytoplasmic (GPD1, P21695); 1-Acyl-sn-glycerol-3-phosphate acyltransferase epsilon (AGPAT5, Q9NUQ2); Phosphatidate cytidylyltransferase 2 (CDS2, O95674); CDP-diacylglycerol--glycerol-3-phosphate 3-phosphatidyltransferase, mitochondrial (PGS1, Q32NB8); Phosphatidylglycerophosphatase and protein-tyrosine phosphatase 1 (PTPMT1, Q8WUK0); Cardiolipin synthase (CRLS1, Q9UJA2); Glycerol-3-phosphate acyltransferase

## Genes in the diagram
GPAM

## Metabolites
Coenzyme A; Cytidine monophosphate; Cytidine triphosphate; Decanoyl-CoA; Dihydroxyacetone phosphate; Glycerol 3-phosphate; Hydrogen Ion; LysoPA(10:0/0:0); NAD; NADH; PG(16:0/16:0); Phosphate; Pyrophosphate; Undecanoyl-CoA; Water

## References
PMID 16678169, PMID 21173190, PMID 22409430, PMID 18238778, PMID 24549054, PMID 7772607, PMID 14702039, PMID 17974005